A KEGG organism pathway
Organism: Planococcus sp. 11815 (Prokaryotes > Bacteria > Bacilli > Planococcus)
The steps and any description are KEGG's general ones. This genome's genes are matched to them by orthology.
Only part of this genome's gene assignments is listed here.

Reactions:
- (2S,4S)-4-Hydroxy-2,3,4,5-tetrahydrodipicolinate => 2,3,4,5-Tetrahydrodipicolinate. 2,3,4,5-Tetrahydrodipicolinate + NAD+ + H2O <=> (2S,4S)-4-Hydroxy-2,3,4,5-tetrahydrodipicolinate + NADH + H+ (R04198, EC 1.17.1.8). Catalysed by 4-hydroxy-tetrahydrodipicolinate reductase: dapB (M1Q06_09515).
- (2S,4S)-4-Hydroxy-2,3,4,5-tetrahydrodipicolinate => 2,3,4,5-Tetrahydrodipicolinate. 2,3,4,5-Tetrahydrodipicolinate + NADP+ + H2O <=> (2S,4S)-4-Hydroxy-2,3,4,5-tetrahydrodipicolinate + NADPH + H+ (R04199, EC 1.17.1.8). Catalysed by 4-hydroxy-tetrahydrodipicolinate reductase: dapB.

Name of this pathway: Monobactam biosynthesis - Planococcus sp. 11815
KEGG pathway plao00261
Class: Metabolism > Biosynthesis of other secondary metabolites
